Purine catabolism in Bacteroides thetaiotaomicron VPI-5482
Subsystem of AGORA 1.03 Bacteroides thetaiotaomicron VPI-5482, a genome-scale metabolic model of Bacteroides thetaiotaomicron VPI-5482. It holds 9 reactions and 9 genes.

1. 5aizc decarboxylase
   5-amino-1-(5-phospho-D-ribosyl)imidazole-4-carboxylate + H+ -> 5-amino-1-(5-phospho-D-ribosyl)imidazole + CO2  (cytosol)
   Genes: 6666666.58896.peg.2694

2. adenosine hydrolase, EC 3.2.2.1, 3.2.2.7, 3.2.2.8
   Adenosine + H2O -> Adenine + D-ribose  (cytosol)
   Genes: 6666666.58896.peg.2999

3. Purine-Nucleoside Phosphorylase (Deoxyadenosine), EC 2.4.2.1
   2-deoxyadenosine + phosphate <-> 2-Deoxy-D-ribose 1-phosphate + Adenine  (cytosol)
   Genes: 6666666.58896.peg.4853 or 6666666.58896.peg.2010

4. Purine-Nucleoside Phosphorylase (Deoxyguanosine), EC 2.4.2.1, 2.4.2.4
   Deoxyguanosine + phosphate <-> 2-Deoxy-D-ribose 1-phosphate + Guanine  (cytosol)
   Genes: 6666666.58896.peg.4853 or 6666666.58896.peg.2010

5. Purine-Nucleoside Phosphorylase (Deoxyinosine), EC 2.4.2.1, 2.4.2.4
   Deoxyinosine + phosphate <-> 2-Deoxy-D-ribose 1-phosphate + Hypoxanthine  (cytosol)
   Genes: 6666666.58896.peg.4853 or 6666666.58896.peg.2010

6. Purine-Nucleoside Phosphorylase (Inosine), EC 2.4.2.1, 2.4.2.15
   Inosine + phosphate <-> Hypoxanthine + alpha-D-Ribose 1-phosphate  (cytosol)
   Genes: 6666666.58896.peg.4853 or 6666666.58896.peg.2010

7. Purine-Nucleoside Phosphorylase (Guanosine), EC 2.4.2.1, 2.4.2.15
   Guanosine + phosphate <-> Guanine + alpha-D-Ribose 1-phosphate  (cytosol)
   Genes: 6666666.58896.peg.4853 or 6666666.58896.peg.2010

8. 5-Nucleotidase (IMP), EC 3.1.3.5, 3.1.3.99
   H2O + IMP -> Inosine + phosphate  (cytosol)
   Genes: 6666666.58896.peg.1313 or 6666666.58896.peg.2611 or 6666666.58896.peg.2612

9. xanthine phosphoribosyltransferase, EC 2.4.2.22, 2.4.2.8
   5-Phospho-alpha-D-ribose 1-diphosphate + Xanthine -> Diphosphate + Xanthosine 5-phosphate  (cytosol)
   Genes: 6666666.58896.peg.4675 or 6666666.58896.peg.448